# Metabolic pathways - Lactobacillus johnsonii FI9785 (part 1 of 3)
KEGG pathway ljf01100
Organism: Lactobacillus johnsonii FI9785 (Prokaryotes > Bacteria > Bacilli > Lactobacillus)
Derived from the reference map by orthology, which does not show that the pathway is active here.
Class: Pathway map

[Lysine biosynthesis, acetyl-DAP pathway, aspartate => lysine (module M00525, complete in this genome)]
(1) L-Aspartate <=> 4-Phospho-L-aspartate. ATP + L-Aspartate <=> ADP + 4-Phospho-L-aspartate (R00480, EC 2.7.2.4). Catalysed by aspartate kinase: thrA (FI9785_1065).
(2) 4-Phospho-L-aspartate <=> L-Aspartate 4-semialdehyde. L-Aspartate 4-semialdehyde + Orthophosphate + NADP+ <=> 4-Phospho-L-aspartate + NADPH + H+ (R02291, EC 1.2.1.11). Catalysed by aspartate-semialdehyde dehydrogenase: asd (FI9785_1058).
(3) L-Aspartate 4-semialdehyde <=> (2S,4S)-4-Hydroxy-2,3,4,5-tetrahydrodipicolinate. L-Aspartate 4-semialdehyde + Pyruvate <=> (2S,4S)-4-Hydroxy-2,3,4,5-tetrahydrodipicolinate + H2O (R10147, EC 4.3.3.7). Catalysed by 4-hydroxy-tetrahydrodipicolinate synthase: dapA (FI9785_1061).
(4) (2S,4S)-4-Hydroxy-2,3,4,5-tetrahydrodipicolinate <=> 2,3,4,5-Tetrahydrodipicolinate. 2,3,4,5-Tetrahydrodipicolinate + NAD+ + H2O <=> (2S,4S)-4-Hydroxy-2,3,4,5-tetrahydrodipicolinate + NADH + H+ (R04198, EC 1.17.1.8). Catalysed by 4-hydroxy-tetrahydrodipicolinate reductase: dapB (FI9785_1060). Alternatively: 2,3,4,5-Tetrahydrodipicolinate + NADP+ + H2O <=> (2S,4S)-4-Hydroxy-2,3,4,5-tetrahydrodipicolinate + NADPH + H+ (R04199, EC 1.17.1.8). Catalysed by 4-hydroxy-tetrahydrodipicolinate reductase: dapB.
(5) 2,3,4,5-Tetrahydrodipicolinate <=> N-Acetyl-L-2-amino-6-oxopimelate. 2,3,4,5-Tetrahydrodipicolinate + Acetyl-CoA + H2O <=> N-Acetyl-L-2-amino-6-oxopimelate + CoA (R04364, EC 2.3.1.89). Catalysed by tetrahydrodipicolinate N-acetyltransferase: dapD (FI9785_1063).
(6) N-Acetyl-L-2-amino-6-oxopimelate <=> N6-Acetyl-LL-2,6-diaminoheptanedioate. N6-Acetyl-LL-2,6-diaminoheptanedioate + 2-Oxoglutarate <=> N-Acetyl-L-2-amino-6-oxopimelate + L-Glutamate (R04467, EC 2.6.1.-). Catalysed by aminotransferase: araT (FI9785_1059), aspC (FI9785_876).
(7) N6-Acetyl-LL-2,6-diaminoheptanedioate <=> LL-2,6-Diaminoheptanedioate. N6-Acetyl-LL-2,6-diaminoheptanedioate + H2O <=> Acetate + LL-2,6-Diaminoheptanedioate (R02733, EC 3.5.1.47). Catalysed by N-acetyldiaminopimelate deacetylase: hipO (FI9785_1062).
(8) LL-2,6-Diaminoheptanedioate <=> meso-2,6-Diaminoheptanedioate (R02735, EC 5.1.1.7). Catalysed by diaminopimelate epimerase: dapF (FI9785_1066).
(9) meso-2,6-Diaminoheptanedioate <=> L-Lysine. meso-2,6-Diaminoheptanedioate <=> L-Lysine + CO2 (R00451, EC 4.1.1.20). Catalysed by diaminopimelate decarboxylase: lysA (FI9785_1064).

[UDP-MurNAc biosynthesis, Fru-6P => UDP-MurNAc (module M00995, complete in this genome)]
(1) D-Fructose 6-phosphate <=> D-Glucosamine 6-phosphate. L-Glutamine + D-Fructose 6-phosphate <=> L-Glutamate + D-Glucosamine 6-phosphate (R00768, EC 2.6.1.16). Catalysed by glutamine---fructose-6-phosphate transaminase (isomerizing): glmS (FI9785_684).
(2) D-Glucosamine 6-phosphate <=> alpha-D-Glucosamine 1-phosphate. alpha-D-Glucosamine 1-phosphate <=> D-Glucosamine 6-phosphate (R02060, EC 5.4.2.10). Catalysed by phosphoglucosamine mutase: glmM (FI9785_1314).
(3) alpha-D-Glucosamine 1-phosphate <=> N-Acetyl-alpha-D-glucosamine 1-phosphate. Acetyl-CoA + alpha-D-Glucosamine 1-phosphate <=> CoA + N-Acetyl-alpha-D-glucosamine 1-phosphate (R05332, EC 2.3.1.157). Catalysed by bifunctional UDP-N-acetylglucosamine pyrophosphorylase / glucosamine-1-phosphate N-acetyltransferase: glmU (FI9785_284).
(4) N-Acetyl-alpha-D-glucosamine 1-phosphate <=> UDP-N-acetyl-alpha-D-glucosamine. UTP + N-Acetyl-alpha-D-glucosamine 1-phosphate <=> Diphosphate + UDP-N-acetyl-alpha-D-glucosamine (R00416, EC 2.7.7.23). Catalysed by bifunctional UDP-N-acetylglucosamine pyrophosphorylase / glucosamine-1-phosphate N-acetyltransferase: glmU.
(5) UDP-N-acetyl-alpha-D-glucosamine <=> UDP-N-acetyl-3-(1-carboxyvinyl)-D-glucosamine. Phosphoenolpyruvate + UDP-N-acetyl-alpha-D-glucosamine <=> UDP-N-acetyl-3-(1-carboxyvinyl)-D-glucosamine + Orthophosphate (R00660, EC 2.5.1.7). Catalysed by UDP-N-acetylglucosamine 1-carboxyvinyltransferase: murA (FI9785_300).
(6) UDP-N-acetyl-3-(1-carboxyvinyl)-D-glucosamine <=> UDP-N-acetylmuramate. UDP-N-acetylmuramate + NAD+ <=> UDP-N-acetyl-3-(1-carboxyvinyl)-D-glucosamine + NADH + H+ (R03191, EC 1.3.1.98). Catalysed by UDP-N-acetylmuramate dehydrogenase: murB (FI9785_1321). Alternatively: UDP-N-acetylmuramate + NADP+ <=> UDP-N-acetyl-3-(1-carboxyvinyl)-D-glucosamine + NADPH + H+ (R03192, EC 1.3.1.98). Catalysed by UDP-N-acetylmuramate dehydrogenase: murB.

[Glycolysis, core module involving three-carbon compounds (module M00002, complete in this genome)]
(1) Glycerone phosphate <=> D-Glyceraldehyde 3-phosphate. D-Glyceraldehyde 3-phosphate <=> Glycerone phosphate (R01015, EC 5.3.1.1). Catalysed by triosephosphate isomerase (TIM): tpi (FI9785_1334).
(2) D-Glyceraldehyde 3-phosphate <=> 3-Phospho-D-glyceroyl phosphate. D-Glyceraldehyde 3-phosphate + Orthophosphate + NAD+ <=> 3-Phospho-D-glyceroyl phosphate + NADH + H+ (R01061, EC 1.2.1.12). Catalysed by glyceraldehyde 3-phosphate dehydrogenase (phosphorylating): gap (FI9785_1336).
(3) 3-Phospho-D-glyceroyl phosphate <=> 3-Phospho-D-glycerate. ATP + 3-Phospho-D-glycerate <=> ADP + 3-Phospho-D-glyceroyl phosphate (R01512, EC 2.7.2.3). Catalysed by phosphoglycerate kinase: pgk (FI9785_1335).
(4) 3-Phospho-D-glycerate <=> 2-Phospho-D-glycerate. 2-Phospho-D-glycerate <=> 3-Phospho-D-glycerate (R01518, EC 5.4.2.11). Catalysed by 2,3-bisphosphoglycerate-dependent phosphoglycerate mutase: gpm (FI9785_233), gpm1 (FI9785_407), pgam (FI9785_963).
(5) 2-Phospho-D-glycerate <=> Phosphoenolpyruvate. 2-Phospho-D-glycerate <=> Phosphoenolpyruvate + H2O (R00658, EC 4.2.1.11). Catalysed by enolase 1/2/3: eno (FI9785_1333), eno (FI9785_851).
(6) Phosphoenolpyruvate <=> Pyruvate. ATP + Pyruvate <=> ADP + Phosphoenolpyruvate (R00200, EC 2.7.1.40). Catalysed by pyruvate kinase: pyk (FI9785_1129).

[Pentose phosphate pathway, oxidative phase, glucose-6P => ribulose-5P (module M00006, complete in this genome)]
(1) beta-D-Glucose 6-phosphate <=> D-Glucono-1,5-lactone 6-phosphate. beta-D-Glucose 6-phosphate + NADP+ <=> D-Glucono-1,5-lactone 6-phosphate + NADPH + H+ (R02736, EC 1.1.1.363, 1.1.1.49). Catalysed by glucose-6-phosphate 1-dehydrogenase: zwf (FI9785_486). Alternatively: beta-D-Glucose 6-phosphate + NAD+ <=> D-Glucono-1,5-lactone 6-phosphate + NADH + H+ (R10907, EC 1.1.1.363). Catalysed by glucose-6-phosphate 1-dehydrogenase: zwf.
(2) D-Glucono-1,5-lactone 6-phosphate <=> 6-Phospho-D-gluconate. D-Glucono-1,5-lactone 6-phosphate + H2O <=> 6-Phospho-D-gluconate (R02035, EC 3.1.1.31). Catalysed by 6-phosphogluconolactonase: FI9785_1375.
(3) 6-Phospho-D-gluconate <=> D-Ribulose 5-phosphate. 6-Phospho-D-gluconate + NADP+ <=> D-Ribulose 5-phosphate + CO2 + NADPH + H+ (R01528, EC 1.1.1.44). Catalysed by 6-phosphogluconate dehydrogenase: gnd (FI9785_1804). Alternatively: 6-Phospho-D-gluconate + NAD+ <=> D-Ribulose 5-phosphate + CO2 + NADH + H+ (R10221, EC 1.1.1.343). Catalysed by 6-phosphogluconate dehydrogenase: gnd.

[Coenzyme A biosynthesis, pantothenate => CoA (module M00120, complete in this genome)]
(1) Pantothenate <=> D-4'-Phosphopantothenate. ATP + Pantothenate <=> ADP + D-4'-Phosphopantothenate (R03018, EC 2.7.1.33). Catalysed by type I pantothenate kinase: coaA (FI9785_1608).
(2) D-4'-Phosphopantothenate <=> (R)-4'-Phosphopantothenoyl-L-cysteine. CTP + D-4'-Phosphopantothenate + L-Cysteine <=> CMP + Diphosphate + (R)-4'-Phosphopantothenoyl-L-cysteine (R04231, EC 6.3.2.5). Catalysed by phosphopantothenoylcysteine decarboxylase / phosphopantothenate---cysteine ligase: coaBC (FI9785_1306).
(3) (R)-4'-Phosphopantothenoyl-L-cysteine <=> Pantetheine 4'-phosphate. (R)-4'-Phosphopantothenoyl-L-cysteine <=> Pantetheine 4'-phosphate + CO2 (R03269, EC 4.1.1.36). Catalysed by phosphopantothenoylcysteine decarboxylase / phosphopantothenate---cysteine ligase: coaBC.
(4) Pantetheine 4'-phosphate <=> Dephospho-CoA. ATP + Pantetheine 4'-phosphate <=> Diphosphate + Dephospho-CoA (R03035, EC 2.7.7.3). Catalysed by pantetheine-phosphate adenylyltransferase: coaD (FI9785_1206).
(5) Dephospho-CoA <=> CoA. ATP + Dephospho-CoA <=> ADP + CoA (R00130, EC 2.7.1.24). Catalysed by dephospho-CoA kinase: coaE (FI9785_1444).

[C1-unit interconversion, prokaryotes (module M00140, complete in this genome)]
(1) Tetrahydrofolate <=> 5,10-Methylenetetrahydrofolate. 5,10-Methylenetetrahydrofolate + Glycine + H2O <=> Tetrahydrofolate + L-Serine (R00945, EC 2.1.2.1). Catalysed by glycine hydroxymethyltransferase: glyA (FI9785_326).
(2) 5,10-Methylenetetrahydrofolate <=> 5,10-Methenyltetrahydrofolate. 5,10-Methylenetetrahydrofolate + NADP+ <=> 5,10-Methenyltetrahydrofolate + NADPH (R01220, EC 1.5.1.5). Catalysed by methylenetetrahydrofolate dehydrogenase (NADP+) / methenyltetrahydrofolate cyclohydrolase: folD (FI9785_713), folD (FI9785_964).
(3) 5,10-Methenyltetrahydrofolate <=> 10-Formyltetrahydrofolate. 5,10-Methenyltetrahydrofolate + H2O <=> 10-Formyltetrahydrofolate + H+ (R01655, EC 3.5.4.9). Catalysed by methylenetetrahydrofolate dehydrogenase (NADP+) / methenyltetrahydrofolate cyclohydrolase: folD.
(4) 10-Formyltetrahydrofolate <=> Tetrahydrofolate. Tetrahydrofolate + Formate + ATP <=> ADP + Orthophosphate + 10-Formyltetrahydrofolate (R00943, EC 6.3.4.3). Catalysed by formate--tetrahydrofolate ligase: fhs (FI9785_994).

[Galactose degradation, Leloir pathway, galactose => alpha-D-glucose-1P (module M00632, complete in this genome)]
(1) D-Galactose <=> alpha-D-Galactose (R10619, EC 5.1.3.3). Catalysed by aldose 1-epimerase: FI9785_1347.
(2) alpha-D-Galactose <=> alpha-D-Galactose 1-phosphate. ATP + alpha-D-Galactose <=> ADP + alpha-D-Galactose 1-phosphate (R01092, EC 2.7.1.6). Catalysed by galactokinase: galK (FI9785_1349).
(3) alpha-D-Galactose 1-phosphate + UDP-glucose <=> UDP-alpha-D-galactose + D-Glucose 1-phosphate. UDP-glucose + alpha-D-Galactose 1-phosphate <=> D-Glucose 1-phosphate + UDP-alpha-D-galactose (R00955, EC 2.7.7.12). Catalysed by UDPglucose--hexose-1-phosphate uridylyltransferase: galT (FI9785_1348).
(4) UDP-alpha-D-galactose <=> UDP-glucose. UDP-glucose <=> UDP-alpha-D-galactose (R00291, EC 5.1.3.2). Catalysed by UDP-glucose 4-epimerase: galE (FI9785_1542).

[C10-C20 isoprenoid biosynthesis, bacteria (module M00364, complete in this genome)]
(1) Dimethylallyl diphosphate + Isopentenyl diphosphate <=> Geranyl diphosphate. Dimethylallyl diphosphate + Isopentenyl diphosphate <=> Diphosphate + Geranyl diphosphate (R01658, EC 2.5.1.1). Catalysed by geranylgeranyl diphosphate synthase, type II: ispA (FI9785_716).
(2) Geranyl diphosphate + Isopentenyl diphosphate <=> trans,trans-Farnesyl diphosphate. Geranyl diphosphate + Isopentenyl diphosphate <=> Diphosphate + trans,trans-Farnesyl diphosphate (R02003, EC 2.5.1.10). Catalysed by geranylgeranyl diphosphate synthase, type II: ispA.
(3) trans,trans-Farnesyl diphosphate + Isopentenyl diphosphate <=> Geranylgeranyl diphosphate. trans,trans-Farnesyl diphosphate + Isopentenyl diphosphate <=> Diphosphate + Geranylgeranyl diphosphate (R02061, EC 2.5.1.29). Catalysed by geranylgeranyl diphosphate synthase, type II: ispA.

[Phosphate acetyltransferase-acetate kinase pathway, acetyl-CoA => acetate (module M00579, complete in this genome)]
(1) Acetyl-CoA <=> Acetyl phosphate. Acetyl-CoA + Orthophosphate <=> CoA + Acetyl phosphate (R00230, EC 2.3.1.8). Catalysed by phosphate acetyltransferase: pta (FI9785_1324).
(2) Acetyl phosphate <=> Acetate. ATP + Acetate <=> ADP + Acetyl phosphate (R00315, EC 2.7.2.1). Catalysed by acetate kinase: ackA (FI9785_1297), ackA (FI9785_502).

[Pentose phosphate pathway (Pentose phosphate cycle) (module M00004, partly present)]
(1) beta-D-Glucose 6-phosphate <=> D-Glucono-1,5-lactone 6-phosphate. Reaction R02736 (zwf), as in step 1 of module M00006. Alternatively: Reaction R10907 (zwf), as in step 1 of module M00006.
(2) D-Glucono-1,5-lactone 6-phosphate <=> 6-Phospho-D-gluconate. Reaction R02035 (FI9785_1375), as in step 2 of module M00006.
(3) 6-Phospho-D-gluconate <=> D-Ribulose 5-phosphate. Reaction R01528 (gnd), as in step 3 of module M00006. Alternatively: Reaction R10221 (gnd), as in step 3 of module M00006.
(4) D-Ribulose 5-phosphate <=> D-Xylulose 5-phosphate (R01529, EC 5.1.3.1). Catalysed by ribulose-phosphate 3-epimerase: rpe (FI9785_730).
(5) From the product of step 3: D-Ribulose 5-phosphate <=> D-Ribose 5-phosphate. D-Ribose 5-phosphate <=> D-Ribulose 5-phosphate (R01056, EC 5.3.1.6). Catalysed by ribose 5-phosphate isomerase A: rpiA2 (FI9785_1530), rpiA (FI9785_649).
(6) D-Ribose 5-phosphate + D-Xylulose 5-phosphate <=> Sedoheptulose 7-phosphate + D-Glyceraldehyde 3-phosphate. Reaction R01641. No gene is listed for this step.
(7) Sedoheptulose 7-phosphate + D-Glyceraldehyde 3-phosphate <=> D-Erythrose 4-phosphate + D-Fructose 6-phosphate. Reaction R08575. No gene is listed for this step.
(8) D-Erythrose 4-phosphate + D-Xylulose 5-phosphate <=> D-Fructose 6-phosphate + D-Glyceraldehyde 3-phosphate. Reaction R01067. No gene is listed for this step.
(9) D-Fructose 6-phosphate <=> alpha-D-Glucose 6-phosphate. alpha-D-Glucose 6-phosphate <=> D-Fructose 6-phosphate (R13199, EC 5.3.1.9). Catalysed by glucose-6-phosphate isomerase: pgi (FI9785_1286).
(10) alpha-D-Glucose 6-phosphate <=> beta-D-Glucose 6-phosphate (R02739, EC 5.3.1.9). Catalysed by glucose-6-phosphate isomerase: pgi.

[Glycolysis (Embden-Meyerhof pathway), glucose => pyruvate (module M00001, partly present)]
(1) alpha-D-Glucose <=> alpha-D-Glucose 6-phosphate. Reaction R01786 or R02189 or R09085. No gene is listed for this step.
(2) alpha-D-Glucose 6-phosphate <=> D-Fructose 6-phosphate. Reaction R13199 (pgi), as in step 9 of module M00004.
(3) D-Fructose 6-phosphate <=> D-Fructose 1,6-bisphosphate. ATP + D-Fructose 6-phosphate <=> ADP + D-Fructose 1,6-bisphosphate (R00756, EC 2.7.1.11). Catalysed by 6-phosphofructokinase 1: pfk (FI9785_1130).
(4) D-Fructose 1,6-bisphosphate <=> Glycerone phosphate + D-Glyceraldehyde 3-phosphate (R01068, EC 4.1.2.13). Catalysed by fructose-bisphosphate aldolase, class II: fba (FI9785_529).
(5) Glycerone phosphate <=> D-Glyceraldehyde 3-phosphate. Reaction R01015 (tpi), as in step 1 of module M00002.
(6) D-Glyceraldehyde 3-phosphate <=> 3-Phospho-D-glyceroyl phosphate. Reaction R01061 (gap), as in step 2 of module M00002.
(7) 3-Phospho-D-glyceroyl phosphate <=> 3-Phospho-D-glycerate. Reaction R01512 (pgk), as in step 3 of module M00002.
(8) 3-Phospho-D-glycerate <=> 2-Phospho-D-glycerate. Reaction R01518 (gpm, gpm1, pgam), as in step 4 of module M00002.
(9) 2-Phospho-D-glycerate <=> Phosphoenolpyruvate. Reaction R00658 (eno), as in step 5 of module M00002.
(10) Phosphoenolpyruvate <=> Pyruvate. Reaction R00200 (pyk), as in step 6 of module M00002.

[De novo pyrimidine biosynthesis, glutamine (+ PRPP) => UMP (module M00051, partly present)]
(1) L-Glutamine <=> Carbamoyl phosphate. 2 ATP + L-Glutamine + HCO3- + H2O <=> 2 ADP + Orthophosphate + L-Glutamate + Carbamoyl phosphate (R00575, EC 6.3.5.5). Catalysed by carbamoyl-phosphate synthase large subunit: carB (FI9785_923), carB (FI9785_998); carbamoyl-phosphate synthase small subunit: carA (FI9785_922), carA (FI9785_997).
(2) Carbamoyl phosphate <=> N-Carbamoyl-L-aspartate. Carbamoyl phosphate + L-Aspartate <=> Orthophosphate + N-Carbamoyl-L-aspartate (R01397, EC 2.1.3.2). Catalysed by aspartate carbamoyltransferase catalytic subunit: pyrB (FI9785_920).
(3) N-Carbamoyl-L-aspartate <=> (S)-Dihydroorotate. (S)-Dihydroorotate + H2O <=> N-Carbamoyl-L-aspartate (R01993, EC 3.5.2.3). Catalysed by dihydroorotase: pyrC (FI9785_921).
(4) (S)-Dihydroorotate <=> Orotate. (S)-Dihydroorotate + Fumarate <=> Orotate + Succinate (R01867, EC 1.3.98.1). Catalysed by dihydroorotate dehydrogenase (fumarate): pyrD (FI9785_918).
(5) Orotate + 5-Phospho-alpha-D-ribose 1-diphosphate <=> Orotidine 5'-phosphate. Orotidine 5'-phosphate + Diphosphate <=> Orotate + 5-Phospho-alpha-D-ribose 1-diphosphate (R01870, EC 2.4.2.10). Catalysed by orotate phosphoribosyltransferase: pyrE (FI9785_916).
(6) Orotidine 5'-phosphate <=> UMP. Orotidine 5'-phosphate <=> UMP + CO2 (R00965, EC 4.1.1.23). Catalysed by orotidine-5'-phosphate decarboxylase: pyrF (FI9785_917).

[C5 isoprenoid biosynthesis, mevalonate pathway (module M00095, partly present)]
(1) Acetyl-CoA <=> Acetoacetyl-CoA. 2 Acetyl-CoA <=> CoA + Acetoacetyl-CoA (R00238, EC 2.3.1.9). Catalysed by acetyl-CoA C-acetyltransferase: mvaC (FI9785_1400).
(2) Acetoacetyl-CoA + Acetyl-CoA <=> (S)-3-Hydroxy-3-methylglutaryl-CoA. (S)-3-Hydroxy-3-methylglutaryl-CoA + CoA <=> Acetyl-CoA + H2O + Acetoacetyl-CoA (R01978, EC 2.3.3.10). Catalysed by hydroxymethylglutaryl-CoA synthase: mvaS (FI9785_1398).
(3) (S)-3-Hydroxy-3-methylglutaryl-CoA <=> (R)-Mevalonate. Reaction R02082. No gene is listed for this step.
(4) (R)-Mevalonate <=> (R)-5-Phosphomevalonate. ATP + (R)-Mevalonate <=> ADP + (R)-5-Phosphomevalonate (R02245, EC 2.7.1.36). Catalysed by mevalonate kinase: mvk (FI9785_975).
(5) (R)-5-Phosphomevalonate <=> (R)-5-Diphosphomevalonate. ATP + (R)-5-Phosphomevalonate <=> ADP + (R)-5-Diphosphomevalonate (R03245, EC 2.7.4.2). Catalysed by phosphomevalonate kinase: pmvk (FI9785_973).
(6) (R)-5-Diphosphomevalonate <=> Isopentenyl diphosphate. ATP + (R)-5-Diphosphomevalonate <=> ADP + Orthophosphate + Isopentenyl diphosphate + CO2 (R01121, EC 4.1.1.33). Catalysed by diphosphomevalonate decarboxylase: mvaD (FI9785_974).
(7) Isopentenyl diphosphate <=> Dimethylallyl diphosphate (R01123, EC 5.3.3.2). Catalysed by isopentenyl-diphosphate Delta-isomerase: idi (FI9785_972).

[Guanine ribonucleotide biosynthesis, IMP => GDP,GTP (module M00050, partly present)]
(1) IMP <=> Xanthosine 5'-phosphate. IMP + NAD+ + H2O <=> Xanthosine 5'-phosphate + NADH + H+ (R01130, EC 1.1.1.205). Catalysed by IMP dehydrogenase: guaB (FI9785_108).
(2) Xanthosine 5'-phosphate <=> GMP. ATP + Xanthosine 5'-phosphate + Ammonia <=> AMP + Diphosphate + GMP (R01230, EC 6.3.5.2). Catalysed by GMP synthase (glutamine-hydrolysing): guaA (FI9785_304). Alternatively: ATP + Xanthosine 5'-phosphate + L-Glutamine + H2O <=> AMP + Diphosphate + GMP + L-Glutamate (R01231, EC 6.3.5.2). Catalysed by GMP synthase (glutamine-hydrolysing): guaA.
(3) GMP <=> GDP. ATP + GMP <=> ADP + GDP (R00332, EC 2.7.4.8). Catalysed by guanylate kinase: gmk (FI9785_1629), gmk (FI9785_722).
(4) GDP <=> GTP. Reaction R00330. No gene is listed for this step.

[Pyrimidine deoxyribonucleotide biosynthesis, UDP => dTTP (module M00938, partly present)]
(1) UDP <=> dUDP. dUDP + Thioredoxin disulfide + H2O <=> Thioredoxin + UDP (R02018, EC 1.17.4.1). Catalysed by ribonucleoside-diphosphate reductase beta chain: nrdF (FI9785_1634).
(2) dUDP <=> dUTP. Reaction R02331. No gene is listed for this step.
(3) dUTP <=> dUMP. dUTP + H2O <=> dUMP + Diphosphate (R02100, EC 3.6.1.23). Catalysed by dUTP diphosphatase: dut (FI9785_415).
(4) dUMP <=> dTMP. dUMP + 5,10-Methylenetetrahydrofolate <=> Dihydrofolate + dTMP (R02101, EC 2.1.1.45). Catalysed by thymidylate synthase: thyA (FI9785_796).
(5) dTMP <=> dTDP. ATP + dTMP <=> ADP + dTDP (R02094, EC 2.7.4.9). Catalysed by dTMP kinase: tmk (FI9785_450).
(6) dTDP <=> dTTP. Reaction R02093. No gene is listed for this step.

[Adenine ribonucleotide biosynthesis, IMP => ADP,ATP (module M00049, partly present)]
(1) IMP <=> N6-(1,2-Dicarboxyethyl)-AMP. GTP + IMP + L-Aspartate <=> GDP + Orthophosphate + N6-(1,2-Dicarboxyethyl)-AMP (R01135, EC 6.3.4.4). Catalysed by adenylosuccinate synthase: purA (FI9785_464).
(2) N6-(1,2-Dicarboxyethyl)-AMP <=> AMP. N6-(1,2-Dicarboxyethyl)-AMP <=> Fumarate + AMP (R01083, EC 4.3.2.2). Catalysed by adenylosuccinate lyase: purB (FI9785_465).
(3) AMP <=> ADP. ATP + AMP <=> 2 ADP (R00127, EC 2.7.4.3). Catalysed by adenylate kinase: adk (FI9785_378).
(4) ADP <=> ATP. Reaction R00331. No gene is listed for this step.

[Pyrimidine ribonucleotide biosynthesis, UMP => UDP/UTP,CDP/CTP (module M00052, partly present)]
(1) UMP <=> UDP. ATP + UMP <=> ADP + UDP (R00158, EC 2.7.4.22). Catalysed by uridylate kinase: pyrH (FI9785_768).
(2) UDP <=> UTP. Reaction R00156. No gene is listed for this step.
(3) UTP <=> CTP. ATP + UTP + Ammonia <=> ADP + Orthophosphate + CTP (R00571, EC 6.3.4.2). Catalysed by CTP synthase: pyrG (FI9785_299). Alternatively: ATP + UTP + L-Glutamine + H2O <=> ADP + Orthophosphate + CTP + L-Glutamate (R00573, EC 6.3.4.2). Catalysed by CTP synthase: pyrG.
(4) CTP <=> CDP. Reaction R00570. No gene is listed for this step.

[Cysteine biosynthesis, methionine => cysteine (module M00609, partly present)]
(1) L-Methionine <=> S-Adenosyl-L-methionine. Orthophosphate + Diphosphate + S-Adenosyl-L-methionine <=> ATP + L-Methionine + H2O (R00177, EC 2.5.1.6). Catalysed by S-adenosylmethionine synthetase: metK (FI9785_519).
(2) S-Adenosyl-L-methionine <=> S-Adenosyl-L-homocysteine. Reaction R10404. No gene is listed for this step.
(3) S-Adenosyl-L-homocysteine <=> S-Ribosyl-L-homocysteine. S-Adenosyl-L-homocysteine + H2O <=> S-Ribosyl-L-homocysteine + Adenine (R00194, EC 3.2.2.9). Catalysed by adenosylhomocysteine nucleosidase: pfs (FI9785_1221).
(4) S-Ribosyl-L-homocysteine <=> L-Homocysteine. S-Ribosyl-L-homocysteine <=> (S)-4,5-Dihydroxypentane-2,3-dione + L-Homocysteine (R01291, EC 4.4.1.21). Catalysed by S-ribosylhomocysteine lyase: luxS (FI9785_1597).
(5) L-Homocysteine <=> L-Cystathionine. Reaction R10305. No gene is listed for this step.
(6) L-Cystathionine <=> L-Cysteine. Reaction R01001. No gene is listed for this step.

[C4-dicarboxylic acid cycle, phosphoenolpyruvate carboxykinase type (module M00170, partly present)]
(1) Phosphoenolpyruvate <=> Oxaloacetate. Orthophosphate + Oxaloacetate <=> H2O + Phosphoenolpyruvate + CO2 (R00345, EC 4.1.1.31). Catalysed by phosphoenolpyruvate carboxylase: ppc (FI9785_926).
(2) Oxaloacetate <=> L-Aspartate. Reaction R00355. No gene is listed for this step.
(3) L-Aspartate <=> Oxaloacetate. Reaction R00355. No gene is listed for this step.
(4) Oxaloacetate <=> Phosphoenolpyruvate. ATP + Oxaloacetate <=> ADP + Phosphoenolpyruvate + CO2 (R00341, EC 4.1.1.49). Catalysed by phosphoenolpyruvate carboxykinase (ATP): pckA (FI9785_216).

[UDP-Glc biosynthesis, Glc => UDP-Glc (module M00549, partly present)]
(1) alpha-D-Glucose <=> alpha-D-Glucose 6-phosphate. Reaction R01786 or R02189. No gene is listed for this step.
(2) alpha-D-Glucose 6-phosphate <=> D-Glucose 1-phosphate. D-Glucose 1-phosphate <=> alpha-D-Glucose 6-phosphate (R00959, EC 5.4.2.2). Catalysed by phosphoglucomutase: pgm (FI9785_1346).
(3) D-Glucose 1-phosphate <=> UDP-glucose. UTP + D-Glucose 1-phosphate <=> Diphosphate + UDP-glucose (R00289, EC 2.7.7.9). Catalysed by UTP--glucose-1-phosphate uridylyltransferase: galU (FI9785_672).

[Phosphatidylethanolamine (PE) biosynthesis, PA => PS => PE (module M00093, partly present)]
(1) Phosphatidate <=> CDP-diacylglycerol. CTP + Phosphatidate <=> Diphosphate + CDP-diacylglycerol (R01799, EC 2.7.7.41). Catalysed by phosphatidate cytidylyltransferase: cdsA (FI9785_771).
(2) CDP-diacylglycerol <=> Phosphatidylserine. Reaction R01800. No gene is listed for this step.
(3) Phosphatidylserine <=> Phosphatidylethanolamine. Phosphatidylserine <=> Phosphatidylethanolamine + CO2 (R02055, EC 4.1.1.65). Catalysed by phosphatidylserine decarboxylase: FI9785_607.

[Further reactions]
* Acetoacetyl-[acp] <=> (3R)-3-Hydroxybutanoyl-[acyl-carrier protein]. (3R)-3-Hydroxybutanoyl-[acyl-carrier protein] + NADP+ <=> Acetoacetyl-[acp] + NADPH + H+ (R04533, EC 1.1.1.100). Catalysed by 3-oxoacyl-[acyl-carrier protein] reductase: fabG (FI9785_1367).
* 3-Oxohexanoyl-[acp] <=> (3R)-3-Hydroxyhexanoyl-[acyl-carrier protein]. (3R)-3-Hydroxyhexanoyl-[acyl-carrier protein] + NADP+ <=> 3-Oxohexanoyl-[acp] + NADPH + H+ (R04953, EC 1.1.1.100). Catalysed by 3-oxoacyl-[acyl-carrier protein] reductase: fabG.
* 3-Oxooctanoyl-[acp] <=> (3R)-3-Hydroxyoctanoyl-[acyl-carrier protein]. (3R)-3-Hydroxyoctanoyl-[acyl-carrier protein] + NADP+ <=> 3-Oxooctanoyl-[acp] + NADPH + H+ (R04536, EC 1.1.1.100). Catalysed by 3-oxoacyl-[acyl-carrier protein] reductase: fabG.
* 3-Oxodecanoyl-[acp] <=> (3R)-3-Hydroxydecanoyl-[acyl-carrier protein]. (3R)-3-Hydroxydecanoyl-[acyl-carrier protein] + NADP+ <=> 3-Oxodecanoyl-[acp] + NADPH (R04534, EC 1.1.1.100). Catalysed by 3-oxoacyl-[acyl-carrier protein] reductase: fabG.
* 3-Oxododecanoyl-[acp] <=> (3R)-3-Hydroxydodecanoyl-[acyl-carrier protein]. (3R)-3-Hydroxydodecanoyl-[acyl-carrier protein] + NADP+ <=> 3-Oxododecanoyl-[acp] + NADPH + H+ (R04964, EC 1.1.1.100). Catalysed by 3-oxoacyl-[acyl-carrier protein] reductase: fabG.
* 3-Oxotetradecanoyl-[acp] <=> (3R)-3-Hydroxytetradecanoyl-[acyl-carrier protein]. (3R)-3-Hydroxytetradecanoyl-[acyl-carrier protein] + NADP+ <=> 3-Oxotetradecanoyl-[acp] + NADPH + H+ (R04566, EC 1.1.1.100). Catalysed by 3-oxoacyl-[acyl-carrier protein] reductase: fabG.
* 3-Oxohexadecanoyl-[acp] <=> (3R)-3-Hydroxypalmitoyl-[acyl-carrier protein]. (3R)-3-Hydroxypalmitoyl-[acyl-carrier protein] + NADP+ <=> 3-Oxohexadecanoyl-[acp] + NADPH + H+ (R04543, EC 1.1.1.100). Catalysed by 3-oxoacyl-[acyl-carrier protein] reductase: fabG.
* 3-Oxohexanoyl-CoA <=> Butanoyl-CoA + Acetyl-CoA. Acetyl-CoA + Butanoyl-CoA <=> CoA + 3-Oxohexanoyl-CoA (R01177, EC 2.3.1.9). Catalysed by acetyl-CoA C-acetyltransferase: mvaC.
* Fumarate <=> (S)-Malate. (S)-Malate <=> Fumarate + H2O (R01082, EC 4.2.1.2). Catalysed by fumarate hydratase, class II: fumC (FI9785_861).
* 2-Hydroxymuconate <=> gamma-Oxalocrotonate (R03966, EC 5.3.2.6). Catalysed by 4-oxalocrotonate tautomerase: xylH (FI9785_702).
* Acetaldehyde <=> Acetyl-CoA. Acetaldehyde + CoA + NAD+ <=> Acetyl-CoA + NADH + H+ (R00228, EC 1.2.1.10). Catalysed by acetaldehyde dehydrogenase / alcohol dehydrogenase: adhE (FI9785_1548).
* 2-Hydroxy-5-methyl-cis,cis-muconate <=> 2-Oxo-5-methyl-cis-muconate (R05389, EC 5.3.2.6). Catalysed by 4-oxalocrotonate tautomerase: xylH.
* D-Erythrose 4-phosphate + Glycerone phosphate <=> Sedoheptulose 1,7-bisphosphate. Sedoheptulose 1,7-bisphosphate <=> Glycerone phosphate + D-Erythrose 4-phosphate (R01829, EC 4.1.2.13). Catalysed by fructose-bisphosphate aldolase, class II: fba.
* Dihydropteroate <=> Dihydrofolate. ATP + Dihydropteroate + L-Glutamate <=> ADP + Orthophosphate + Dihydrofolate (R02237, EC 6.3.2.12, 6.3.2.17). Catalysed by dihydrofolate synthase / folylpolyglutamate synthase: folC (FI9785_1248).
* Dihydrofolate <=> Tetrahydrofolate. Tetrahydrofolate + NAD+ <=> Dihydrofolate + NADH + H+ (R00936, EC 1.5.1.3). Catalysed by dihydrofolate reductase: dfrA (FI9785_797).
* Dihydrofolate <=> Tetrahydrofolate. Tetrahydrofolate + NADP+ <=> Dihydrofolate + NADPH + H+ (R00939, EC 1.5.1.3). Catalysed by dihydrofolate reductase: dfrA.
